One subsystem of 573.0 (lanl/friendlyNets), a genome-scale metabolic model of Klebsiella pneumoniae: 87 reactions and 74 genes.
The model file names no subsystems; reactions are grouped by the subsystem or pathway that their identifiers have in BiGG, VMH, KEGG or MetaCyc, so a group may be only a fragment of its pathway.

1. XTP pyrophosphohydrolase, EC 3.6.1.-, 3.6.1.19, 3.6.1.66
   XTP + H2O -> XMP + PPi + 2 H+  (cytosol)
   Genes: WP_002916615.1

2. Xanthosine-5'-phosphate:L-glutamine amido-ligase (AMP-forming), EC 6.3.5.2
   H2O + ATP + L-Glutamine + XMP -> PPi + AMP + L-Glutamate + 3 H+ + GMP  (cytosol)
   Genes: WP_004151979.1 or WP_004151979.1

3. inosine-5'-phosphate:NADP+ oxidoreductase (aminating), EC 1.6.6.8, 1.7.1.7
   GMP + NADPH + 2 H+ -> NADP + NH3 + IMP  (cytosol)
   Genes: WP_004145938.1

4. IMP:L-aspartate ligase (GDP-forming), EC 6.3.4.4
   GTP + L-Aspartate + IMP -> Phosphate + GDP + 2 H+ + Adenylosuccinate  (cytosol)
   Genes: WP_002885665.1

5. N6-(1,2-dicarboxyethyl)AMP AMP-lyase (fumarate-forming), EC 4.3.2.2
   Adenylosuccinate <-> AMP + Fumarate  (cytosol)
   Genes: WP_004150804.1 or WP_004150804.1

6. 1-(5'-Phosphoribosyl)-5-amino-4-(N-succinocarboxamide)-imidazole AMP-lyase, EC 4.3.2.2
   SAICAR <-> H+ + Fumarate + AICAR  (cytosol)
   Genes: WP_004150804.1

7. 1-(5'-Phosphoribosyl)-5-amino-4-imidazolecarboxamide:pyrophosphate phosphoribosyltransferase, EC 2.4.2.7
   AICAR + PPi + H+ <-> 5-Amino-4-imidazolecarboxyamide + PRPP  (cytosol)
   Genes: WP_002892145.1

8. IMP:diphosphate phospho-D-ribosyltransferase, EC 2.4.2.8
   PRPP + HYXN -> IMP + PPi + H+  (cytosol)
   Genes: WP_002888819.1

9. Inosine 5'-monophosphate phosphohydrolase, EC 3.1.3.5, 3.1.3.99
   H2O + IMP -> Phosphate + Inosine  (cytosol)
   Genes: WP_002882946.1 or WP_269676074.1 or WP_002913839.1 or WP_002915109.1 or WP_004150419.1 or WP_002915109.1

10. inosine:phosphate alpha-D-ribosyltransferase, EC 2.4.2.1, 2.4.2.15
   Inosine + Phosphate <-> Ribose 1-phosphate + HYXN  (cytosol)
   Genes: WP_002887789.1

11. Inosine ribohydrolase, EC 3.2.2.1, 3.2.2.2, 3.2.2.8
   H2O + Inosine <-> D-Ribose + HYXN  (cytosol)
   Genes: WP_002887981.1

12. Adenosine ribohydrolase, EC 3.2.2.1, 3.2.2.7, 3.2.2.8
   H2O + Adenosine <-> D-Ribose + Adenine  (cytosol)
   Genes: WP_002887981.1

13. Xanthosine ribohydrolase, EC 3.2.2.1, 3.2.2.8
   Xanthosine + H2O <-> XAN + D-Ribose  (cytosol)
   Genes: WP_002887981.1

14. Guanosine ribohydrolase, EC 3.2.2.1, 3.2.2.8
   H2O + Guanosine <-> D-Ribose + Guanine  (cytosol)
   Genes: WP_002887981.1

15. guanosine:phosphate alpha-D-ribosyltransferase, EC 2.4.2.1, 2.4.2.15
   Phosphate + Guanosine <-> Guanine + Ribose 1-phosphate  (cytosol)
   Genes: WP_002887789.1

16. GMP:diphosphate 5-phospho-alpha-D-ribosyltransferase, EC 2.4.2.22, 2.4.2.7, 2.4.2.8
   PRPP + Guanine -> PPi + H+ + GMP  (cytosol)
   Genes: WP_002889733.1 or WP_002888819.1

17. Guanosine 5'-monophosphate phosphohydrolase, EC 3.1.3.5
   H2O + GMP -> Guanosine + Phosphate  (cytosol)
   Genes: WP_002913839.1 or WP_002915109.1 or WP_004150419.1 or WP_002882946.1 or WP_269676074.1 or WP_002915109.1

18. ATP:guanosine 5'-phosphotransferase, EC 2.7.1.73
   ATP + Guanosine -> ADP + H+ + GMP  (cytosol)
   Genes: WP_002892192.1

19. ATP:GMP phosphotransferase, EC 2.7.4.8
   ATP + H+ + GMP <-> ADP + GDP  (cytosol)
   Genes: WP_002922664.1

20. Deoxyguanosine:orthophosphate ribosyltransferase, EC 2.4.2.1, 2.4.2.4
   Phosphate + Deoxyguanosine <-> Guanine + deoxyribose-1-phosphate  (cytosol)
   Genes: WP_002887789.1

21. Guanine aminohydrolase, EC 3.5.4.3
   H2O + H+ + Guanine -> NH3 + XAN  (cytosol)
   Genes: WP_004199969.1 or WP_002913370.1

22. XMP:pyrophosphate phosphoribosyltransferase, EC 2.4.2.22, 2.4.2.8
   PRPP + XAN -> PPi + H+ + XMP  (cytosol)
   Genes: WP_002889733.1

23. Xanthosine 5'-phosphate phosphohydrolase, EC 3.1.3.5
   H2O + XMP -> Phosphate + Xanthosine  (cytosol)
   Genes: WP_002882946.1 or WP_269676074.1 or WP_002915109.1 or WP_002913839.1 or WP_002915109.1 or WP_004150419.1

24. Xanthosine:orthophosphate ribosyltransferase, EC 2.4.2.-, 2.4.2.1
   Phosphate + Xanthosine <-> XAN + Ribose 1-phosphate  (cytosol)
   Genes: WP_002887789.1

25. Adenosine:phosphate alpha-D-ribosyltransferase, EC 2.4.2.1
   Phosphate + Adenosine <-> Adenine + Ribose 1-phosphate  (cytosol)
   Genes: WP_002887789.1

26. Adenine aminohydrolase, EC 3.5.4.2
   H2O + H+ + Adenine -> NH3 + HYXN  (cytosol)
   Genes: WP_020804261.1

27. Deoxyinosine:orthophosphate ribosyltransferase, EC 2.4.2.1, 2.4.2.4
   Phosphate + Deoxyinosine <-> HYXN + deoxyribose-1-phosphate  (cytosol)
   Genes: WP_002887789.1

28. Deoxyadenosine:orthophosphate ribosyltransferase, EC 2.4.2.1
   Phosphate + Deoxyadenosine <-> Adenine + deoxyribose-1-phosphate  (cytosol)
   Genes: WP_002887789.1

29. AMP phosphoribohydrolase, EC 3.2.2.4
   H2O + AMP <-> ribose-5-phosphate + Adenine  (cytosol)
   Genes: WP_009307512.1

30. AMP:diphosphate phospho-D-ribosyltransferase, EC 2.4.2.7, 2.4.2.8
   PRPP + Adenine -> PPi + AMP + H+  (cytosol)
   Genes: WP_002892145.1

31. IMP:NAD+ oxidoreductase, EC 1.1.1.205
   H2O + NAD + IMP <-> NADH + H+ + XMP  (cytosol)
   Genes: WP_004151980.1

32. ATP:inosine 5'-phosphotransferase, EC 2.7.1.73
   ATP + Inosine -> ADP + H+ + IMP  (cytosol)
   Genes: WP_002892192.1

33. IMP 1,2-hydrolase (decyclizing), EC 2.1.2.3, 3.5.4.10
   H2O + IMP <-> FAICAR  (cytosol)
   Genes: WP_002884359.1

34. 10-Formyltetrahydrofolate:5'-phosphoribosyl-5-amino-4-imidazolecarboxamide formyltransferase, EC 2.1.2.3
   10-Formyltetrahydrofolate + AICAR <-> Tetrahydrofolate + FAICAR  (cytosol)
   Genes: WP_002884359.1

35. 10-Formyltetrahydrofolate:5'-phosphoribosylglycinamide formyltransferase, EC 2.1.2.2
   10-Formyltetrahydrofolate + GAR <-> H+ + Tetrahydrofolate + N-Formyl-GAR  (cytosol)
   Genes: WP_004152007.1

36. 5'-Phosphoribosylformylglycinamide:L-glutamine amido-ligase (ADP-forming), EC 6.3.5.3
   H2O + ATP + L-Glutamine + N-Formyl-GAR -> ADP + Phosphate + L-Glutamate + H+ + 5'-Phosphoribosylformylglycinamidine  (cytosol)
   Genes: WP_004185139.1 and WP_004185139.1

37. 2-(Formamido)-N1-(5-phosphoribosyl)acetamidine cyclo-ligase (ADP-forming), EC 6.3.3.1
   5'-Phosphoribosylformylglycinamidine + ATP -> AIR + ADP + Phosphate + H+  (cytosol)
   Genes: WP_002913836.1

38. 5-amino-1-(5-phospho-D-ribosyl)imidazole:carbon-dioxide ligase (ADP-forming), EC 6.3.4.18
   ATP + H2CO3 + AIR -> ADP + Phosphate + H+ + 5-phosphoribosyl-5-carboxyaminoimidazole  (cytosol)
   Genes: WP_004143002.1

39. 5-carboxyamino-1-(5-phospho-D-ribosyl)imidazole carboxymutase, EC 5.4.99.18
   5-phosphoribosyl-5-carboxyaminoimidazole <-> 5'-Phosphoribosyl-4-carboxy-5-aminoimidazole  (cytosol)
   Genes: WP_004151322.1

40. 1-(5-Phosphoribosyl)-5-amino-4-carboxyimidazole:L-aspartate ligase (ADP-forming), EC 6.3.2.6
   5'-Phosphoribosyl-4-carboxy-5-aminoimidazole + ATP + L-Aspartate -> SAICAR + ADP + Phosphate + H+  (cytosol)
   Genes: WP_002913801.1

41. 5-phosphoribosylamine:diphosphate phospho-alpha-D-ribosyltransferase (glutamate-amidating), EC 2.4.2.14
   H2O + L-Glutamine + PRPP -> 5-Phosphoribosylamine + PPi + L-Glutamate + H+  (cytosol)
   Genes: WP_002913213.1

42. 5-Phospho-D-ribosylamine:glycine ligase (ADP-forming), EC 6.3.4.13
   ATP + Glycine + 5-Phosphoribosylamine -> ADP + Phosphate + H+ + GAR  (cytosol)
   Genes: WP_002884357.1

43. ATP:AMP phosphotransferase, EC 2.7.4.3
   ATP + AMP + H+ <-> 2 ADP  (cytosol)
   Genes: WP_002892184.1

44. 2'-Deoxyguanosine 5'-triphosphate:oxydized-thioredoxin 2'-oxidoreductase, EC 1.17.4.2
   GTP + trdrd -> H2O + dGTP + trdox  (cytosol)
   Genes: WP_002886904.1

45. dGTP:pyruvate 2-O-phosphotransferase, EC 2.7.1.40
   dGTP + Pyruvate <-> dGDP + Phosphoenolpyruvate + H+  (cytosol)
   Genes: WP_002908859.1 or WP_002911440.1

46. dATP:pyruvate 2-O-phosphotransferase, EC 2.7.1.40
   Pyruvate + dATP <-> Phosphoenolpyruvate + H+ + dADP  (cytosol)
   Genes: WP_002908859.1 or WP_002911440.1

47. ATP:dAMP phosphotransferase, EC 2.7.4.11, 2.7.4.3
   dAMP + ATP + H+ <-> ADP + dADP  (cytosol)
   Genes: WP_002892184.1

48. ATP:dADP phosphotransferase, EC 2.7.4.6
   ATP + dADP <-> ADP + dATP  (cytosol)
   Genes: WP_004144312.1

49. ATP:(d)GMP phosphotransferase, EC 2.7.4.12, 2.7.4.8
   ATP + H+ + dGMP <-> ADP + dGDP  (cytosol)
   Genes: WP_002922664.1

50. ATP:dGDP phosphotransferase, EC 2.7.4.6
   ATP + dGDP <-> ADP + dGTP  (cytosol)
   Genes: WP_004144312.1

51. dGTP triphosphohydrolase, EC 3.1.5.1
   H2O + dGTP <-> Deoxyguanosine + Triphosphate  (cytosol)
   Genes: WP_002889284.1

52. 2'-Deoxyguanosine 5'-triphosphate diphosphohydrolase, EC 3.6.1.-, 3.6.1.19
   H2O + dGTP -> PPi + 2 H+ + dGMP  (cytosol)
   Genes: WP_002915215.1

53. 2'-Deoxyguanosine 5'-monophosphate phosphohydrolase, EC 3.1.3.5
   dGMP + H2O -> Deoxyguanosine + Phosphate  (cytosol)
   Genes: WP_002882946.1 or WP_269676074.1 or WP_000071870.1 or WP_002915109.1 or WP_002913839.1 or WP_002915109.1 or WP_004150419.1

54. ATP:GDP phosphotransferase, EC 2.7.4.6
   ATP + GDP <-> ADP + GTP  (cytosol)
   Genes: WP_004144312.1

55. Adenosine 5'-monophosphate phosphohydrolase, EC 3.1.3.5
   H2O + AMP -> Phosphate + Adenosine  (cytosol)
   Genes: WP_002882946.1 or WP_269676074.1 or WP_002894738.1 or WP_002920324.1 or WP_002915109.1

56. Adenosine aminohydrolase, EC 3.5.4.4
   H2O + H+ + Adenosine -> NH3 + Inosine  (cytosol)
   Genes: WP_004151209.1

57. Carbamoyl-phosphate:oxamate carbamoyltransferase, EC 2.1.3.5
   Carbamoylphosphate + Oxamate -> Oxalurate + Phosphate  (cytosol)
   Genes: WP_004199945.1

58. P1,P4-bis(5'-adenosyl)-tetraphosphate nucleotidebisphosphohydrolase, EC 3.6.1.41
   AppppA + H2O -> 2 ADP  (cytosol)
   Genes: WP_002888321.1

59. GDP phosphohydrolase, EC 3.6.1.42, 3.6.1.5, 3.6.1.6
   H2O + GDP -> Phosphate + 2 H+ + GMP  (cytosol)
   Genes: WP_002922459.1

60. ADPribose ribophosphohydrolase, EC 3.6.1.-, 3.6.1.13, 3.6.1.21
   ADPribose + H2O -> AMP + 2 H+ + ribose-5-phosphate  (cytosol)
   Genes: WP_002916848.1

61. 2'-Deoxyadenosine 5'-diphosphate:oxidized-thioredoxin 2'-oxidoreductase, EC 1.17.4.1
   ADP + trdrd -> H2O + dADP + trdox  (cytosol)
   Genes: WP_004140835.1 or WP_002913016.1 or (WP_002914327.1 and WP_002914321.1 and WP_002914325.1)

62. ATP:sulfate adenylyltransferase, EC 2.7.7.4
   ATP + Sulfate -> PPi + APS  (cytosol)
   Genes: WP_002915160.1 or WP_002915159.1

63. ATP:adenylylsulfate 3'-phosphotransferase, EC 2.7.1.25
   ATP + APS -> 3-phosphoadenylylsulfate + ADP + H+  (cytosol)
   Genes: WP_002915158.1

64. GTP:pyruvate 2-O-phosphotransferase, EC 2.7.1.40
   Pyruvate + GTP -> GDP + Phosphoenolpyruvate + H+  (cytosol)
   Genes: WP_002908859.1 or WP_002911440.1

65. ATP:GTP 3'-diphosphotransferase, EC 2.7.6.5
   ATP + GTP -> AMP + 2 H+ + Guanosine 5'-triphosphate,3'-diphosphate  (cytosol)
   Genes: WP_002915217.1 or WP_004151503.1

66. Guanosine 3'-diphosphate 5'-triphosphate 5'-phosphohydrolase, EC 3.6.1.11, 3.6.1.40
   Guanosine 5'-triphosphate,3'-diphosphate + H2O -> Phosphate + H+ + Guanosine 3',5'-bis(diphosphate)  (cytosol)
   Genes: WP_004150419.1

67. guanosine-3',5'-bis(diphosphate) 3'-diphosphohydrolase, EC 3.1.7.2
   Guanosine 3',5'-bis(diphosphate) + H2O -> PPi + GDP  (cytosol)
   Genes: WP_004151503.1

68. ATP diphosphate-lyase (cyclizing; 3',5'-cyclic-AMP-forming), EC 4.6.1.1
   ATP -> PPi + H+ + cAMP  (cytosol)
   Genes: WP_002883383.1

69. Adenosine 3',5'-phosphate 5'-nucleotidohydrolase, EC 3.1.4.17, 3.1.4.53
   cAMP + H2O <-> AMP + H+  (cytosol)
   Genes: WP_002916846.1 or WP_002886979.1

70. Urea amidohydrolase, EC 3.5.1.5
   H2O + 2 H+ + Urea -> CO2 + 2 NH3  (cytosol)
   Genes: (WP_259678685.1 and WP_002916872.1 and WP_002916871.1) or (WP_002916877.1 and WP_002916869.1 and WP_004150924.1 and WP_002916875.1)

71. 2',3'-Cyclic AMP 3'-nucleotidohydrolase, EC 3.1.4.16
   2',3'-Cyclic AMP + H2O -> 3'-AMP + H+  (cytosol)
   Genes: WP_002886704.1

72. 2',3'-Cyclic GMP 3'-nucleotidohydrolase, EC 3.1.4.16
   2',3'-Cyclic GMP + H2O -> Gp + H+  (cytosol)
   Genes: WP_002886704.1

73. GTP phosphohydrolase (vesicle-releasing), EC 3.6.1.15, 3.6.1.5, 3.6.5.1
   H2O + GTP -> Phosphate + GDP + H+  (cytosol)
   Genes: WP_002885537.1

74. 2'-Deoxyadenosine 5'-monophosphate phosphohydrolase, EC 3.1.3.5
   H2O + dAMP -> Phosphate + Deoxyadenosine  (cytosol)
   Genes: WP_002882946.1 or WP_269676074.1 or WP_002913839.1 or WP_002915109.1 or WP_004150419.1 or WP_002915109.1

75. Deoxyadenosine aminohydrolase, EC 3.5.4.4
   H2O + H+ + Deoxyadenosine -> NH3 + Deoxyinosine  (cytosol)
   Genes: WP_004151209.1

76. GTP diphosphohydrolase (diphosphate-forming), EC 3.6.1.19, 3.6.1.8
   H2O + GTP -> PPi + 2 H+ + GMP  (cytosol)
   Genes: WP_002915215.1

77. 2'-Deoxyguanosine 5'-diphosphate:oxidized-thioredoxin 2'-oxidoreductase, EC 1.17.4.1
   GDP + trdrd -> H2O + dGDP + trdox  (cytosol)
   Genes: WP_004140835.1 or WP_002913016.1 or WP_002883224.1 or (WP_002914327.1 and WP_002914321.1 and WP_002914325.1)

78. ATP diphosphohydrolase (diphosphate-forming), EC 3.6.1.8
   H2O + ATP -> PPi + AMP + 2 H+  (cytosol)
   Genes: WP_004150842.1 or WP_002915215.1

79. 5-Hydroxyisourate amidohydrolase, EC 3.5.2.17
   5-Hydroxyisourate + H2O -> 5-Hydroxy-2-oxo-4-ureido-2,5-dihydro-1H-imidazole-5-carboxylate + H+  (cytosol)
   Genes: WP_002892366.1 or WP_002904788.1

80. 5-hydroxy-2-oxo-4-ureido-2,5-dihydro-1H-imidazole-5-carboxylate carboxy-lyase [(S)-allantoin-forming], EC 4.1.1.97
   H+ + 5-Hydroxy-2-oxo-4-ureido-2,5-dihydro-1H-imidazole-5-carboxylate -> (S)-(+)-allantoin + CO2  (cytosol)
   Genes: WP_002904787.1

81. rxn04457
   5-Hydroxy-2-oxo-4-ureido-2,5-dihydro-1H-imidazole-5-carboxylate -> (R)-Allantoin + CO2  (cytosol)

82. ATP:dIDP phosphotransferase, EC 2.7.4.6
   dIDP + ATP <-> ADP + dITP  (cytosol)
   Genes: WP_004144312.1

83. 2'-Deoxyinosine-5'-triphosphate pyrophosphohydrolase, EC 3.6.1.-, 3.6.1.19
   dITP + H2O -> PPi + 2 H+ + dIMP  (cytosol)
   Genes: WP_002916615.1

84. 2'-Deoxyadenosine 5'-triphosphate:oxydized-thioredoxin 2'-oxidoreductase, EC 1.17.4.2
   ATP + trdrd -> H2O + dATP + trdox  (cytosol)
   Genes: WP_002886904.1

85. Inosine 5'-triphosphate pyrophosphohydrolase, EC 3.6.1.-, 3.6.1.19, 3.6.1.8
   ITP + H2O -> PPi + 2 H+ + IMP  (cytosol)
   Genes: WP_002916615.1

86. ATP:IDP phosphotransferase, EC 2.7.4.6
   ATP + IDP <-> ADP + ITP  (cytosol)
   Genes: WP_004144312.1

87. ITP phosphohydrolase, EC 3.6.1.-, 3.6.1.15, 3.6.1.5
   H2O + ITP -> Phosphate + H+ + IDP  (cytosol)
   Genes: WP_002887810.1

Genes: WP_002888819.1, WP_002887789.1, WP_004150804.1, WP_002892145.1, WP_002916615.1, WP_002916846.1, WP_002886979.1, WP_002915158.1, WP_004151503.1, WP_004145938.1, WP_002892184.1, WP_020804261.1, WP_002913839.1, WP_002915109.1, WP_004150419.1, WP_002882946.1, WP_269676074.1, WP_009307512.1, WP_002908859.1, WP_002911440.1, WP_000071870.1, WP_004151979.1, WP_002886904.1, WP_002887981.1, WP_002913213.1, WP_004144312.1, WP_002894738.1, WP_002920324.1, WP_004199945.1, WP_002885665.1, WP_002889284.1, WP_002888321.1, WP_002922664.1, WP_002889733.1, WP_002913801.1, WP_002922459.1, WP_002884359.1, WP_004151322.1, WP_002916848.1, WP_002884357.1, WP_004140835.1, WP_002913016.1, WP_002914327.1, WP_002914321.1, WP_002914325.1, WP_002915160.1, WP_002915159.1, WP_002892192.1, WP_002915217.1, WP_002883383.1, WP_259678685.1, WP_002916872.1, WP_002916871.1, WP_002916877.1, WP_002916869.1, WP_004150924.1, WP_002916875.1, WP_002913836.1, WP_002886704.1, WP_004151980.1, WP_002885537.1, WP_002915215.1, WP_004185139.1, WP_002887810.1, WP_002883224.1, WP_004150842.1, WP_002892366.1, WP_002904788.1, WP_004199969.1, WP_002913370.1, WP_004143002.1, WP_004152007.1, WP_004151209.1, WP_002904787.1

Subsystem: Purine metabolism